One subsystem of model_PCC7942_SER_SOLARIS (yazid-hoblos/SOLARIS), a genome-scale metabolic model of an organism or community that the file does not name: 4 reactions and 5 genes.
The model file names no subsystems; reactions are grouped by the subsystem or pathway that their identifiers have in BiGG, VMH, KEGG or MetaCyc, so a group may be only a fragment of its pathway.

1. Riboflavin synthase
   2 6,7-Dimethyl-8-(1-D-ribityl)lumazine → 4-(1-D-Ribitylamino)-5-aminouracil + H+ + Riboflavin C17H20N4O6  (cytosol)
   Genes: SYNPCC7942_RS08285

2. ATP:FMN adenylyltransferase, EC 2.7.7.2
   ATP + FMN C17H19N4O9P + 2 H+ → FAD + Diphosphate  (cytosol)
   Genes: SYNPCC7942_RS02505

3. FMN reductase NADPH dependent
   FMN C17H19N4O9P + 2 H+ + NADPH → Reduced FMN + NADP+  (cytosol)
   Genes: SYNPCC7942_RS02765

4. 5,6-dimethylbenzimidazole synthase
   Reduced FMN + H+ + NADH + O2 → Dialurate + 5,6-Dimethylbenzimidazole + D-Erythrose 4-phosphate + H2O + NAD+  (cytosol)
   Genes: SYNPCC7942_RS10185 or SYNPCC7942_RS08460

Subsystem: Cofactor biosynthesis: Riboflavin biosynthesis